One subsystem of GCA_000012845.1 (dienerlab/2026_strain_course), a genome-scale metabolic model of an organism or community that the file does not name: 4 reactions and 1 gene.

- H2O + NAD + 4-Oxobutanoate → 2 H+ + NADH + Succinate in the cytosol. Succinate-semialdehyde:NAD+ oxidoreductase (EC 1.2.1.16), encoded by CP000140_1_2118. KEGG R00713; MetaNetX MNXR104540.
- H2O + NADP + 4-Oxobutanoate → 2 H+ + NADPH + Succinate in the cytosol. Succinate-semialdehyde:NADP+ oxidoreductase (EC 1.2.1.16), encoded by CP000140_1_2118. KEGG R00714; MetaNetX MNXR104541.
- H+ + NADPH + 4-Oxobutanoate → NADP + 4-Hydroxybutanoate in the cytosol. 4-hydroxybutanoate:NADP+ oxidoreductase (EC 1.2.1.16), encoded by CP000140_1_2118.
- H+ + NADH + 4-Oxobutanoate ⇌ NAD + 4-Hydroxybutanoate in the cytosol. 4-Hydroxybutanoate:NAD+ oxidoreductase (EC 1.2.1.16), encoded by CP000140_1_2118.

Subsystem: 4-aminobutanoate degradation III